AGORA2 Escherichia coli KTE74: Fatty acid biosynthesis
Organism: Escherichia coli KTE74
3 reactions and 2 genes.

reaction | equation | compartment | EC | gene rule | PMID
3-Hydroxy-OPC4-CoA :NAD+ Oxidoreductase | 3-Hydroxy-OPC4-CoA + NAD+ <=> 3-Oxo-OPC4-CoA + H+ + NADH | cytosol | - | A1UK_RS02815 or A1UK_RS10805 | -
3-Hydroxy-OPC6-CoA:NAD+ Oxidoreductase | 3-Hydroxy-OPC6-CoA + NAD+ <=> 3-Oxo-OPC6-CoA + H+ + NADH | cytosol | - | A1UK_RS10805 or A1UK_RS02815 | -
3-Hydroxy-OPC8-CoA:NAD+ Oxidoreductase | 3-Hydroxy-OPC8-CoA + NAD+ <=> 3-Oxo-OPC8-CoA + H+ + NADH | cytosol | - | A1UK_RS02815 or A1UK_RS10805 | -